Reactions with no subsystem in an organism or community that the file does not name (part 88 of 106)
Subsystem of modelKMX_Inulinase (edkerk/pcSecYeastSpecies), a genome-scale metabolic model of an organism or community that the file does not name. It holds 17131 reactions and 738 genes.

15619. r_KLMA_70370_peptide_translation
   561 ATP + 1122 H2O + 561 GTP + 24 Val-tRNA(Val) + 18 Ile-tRNA(Ile) + 27 Leu-tRNA(Leu) + 5 Trp-tRNA(Trp) + 8 Met-tRNA(Met) + 7 Cys-tRNA(Cys) + 9 His-tRNA(His) + 13 Tyr-tRNA(Tyr) + 16 Ala-tRNA(Ala) + 14 Asn-tRNA(Asn) + 14 Gln-tRNA(Gln) + 14 Gly-tRNA(Gly) + 15 Lys-tRNA(Lys) + 9 Phe-tRNA(Phe) + 11 Pro-tRNA(Pro) + 17 Ser-tRNA(Ser) + 11 Thr-tRNA(Thr) + 20 Asp-tRNA(Asp) + 14 s_0428 + 14 s_0748 → 1122 H+ + 561 ADP + 1122 phosphate + 561 GDP + 24 tRNA(Val), cytoplasmic + 18 tRNA(Ile), cytoplasmic + 27 tRNA(Leu), cytoplasmic + 5 tRNA(Trp), cytoplasmic + 8 tRNA(Met), cytoplasmic + 7 tRNA(Cys), cytoplasmic + 9 tRNA(His), cytoplasmic + 13 tRNA(Tyr), cytoplasmic + 16 tRNA(Ala), cytoplasmic + 14 tRNA(Asn), cytoplasmic + 14 tRNA(Gln), cytoplasmic + 14 tRNA(Gly), cytoplasmic + 15 tRNA(Lys), cytoplasmic + 9 tRNA(Phe), cytoplasmic + 11 tRNA(Pro), cytoplasmic + 17 tRNA(Ser), cytoplasmic + 11 tRNA(Thr), cytoplasmic + 20 tRNA(Asp), cytoplasmic + KLMA 70370 peptide + 14 s_1583 + 14 s_1591  (cytoplasm)

15620. r_KLMA_70371_peptide_translation
   1113 ATP + 2226 H2O + 1113 GTP + 19 Val-tRNA(Val) + 34 Ile-tRNA(Ile) + 49 Leu-tRNA(Leu) + 12 Trp-tRNA(Trp) + 15 Met-tRNA(Met) + 3 Cys-tRNA(Cys) + 13 His-tRNA(His) + 28 Tyr-tRNA(Tyr) + 32 Ala-tRNA(Ala) + 22 Asn-tRNA(Asn) + 15 Gln-tRNA(Gln) + 48 Gly-tRNA(Gly) + 41 Lys-tRNA(Lys) + 29 Phe-tRNA(Phe) + 35 Pro-tRNA(Pro) + 25 Ser-tRNA(Ser) + 36 Thr-tRNA(Thr) + 39 Asp-tRNA(Asp) + 19 s_0428 + 42 s_0748 → 2226 H+ + 1113 ADP + 2226 phosphate + 1113 GDP + 19 tRNA(Val), cytoplasmic + 34 tRNA(Ile), cytoplasmic + 49 tRNA(Leu), cytoplasmic + 12 tRNA(Trp), cytoplasmic + 15 tRNA(Met), cytoplasmic + 3 tRNA(Cys), cytoplasmic + 13 tRNA(His), cytoplasmic + 28 tRNA(Tyr), cytoplasmic + 32 tRNA(Ala), cytoplasmic + 22 tRNA(Asn), cytoplasmic + 15 tRNA(Gln), cytoplasmic + 48 tRNA(Gly), cytoplasmic + 41 tRNA(Lys), cytoplasmic + 29 tRNA(Phe), cytoplasmic + 35 tRNA(Pro), cytoplasmic + 25 tRNA(Ser), cytoplasmic + 36 tRNA(Thr), cytoplasmic + 39 tRNA(Asp), cytoplasmic + KLMA 70371 peptide + 19 s_1583 + 42 s_1591  (cytoplasm)

15621. r_KLMA_70377_peptide_translation
   1095 ATP + 2190 H2O + 1095 GTP + 31 Val-tRNA(Val) + 35 Ile-tRNA(Ile) + 49 Leu-tRNA(Leu) + 4 Trp-tRNA(Trp) + 16 Met-tRNA(Met) + 3 Cys-tRNA(Cys) + 16 His-tRNA(His) + 18 Tyr-tRNA(Tyr) + 47 Ala-tRNA(Ala) + 21 Asn-tRNA(Asn) + 20 Gln-tRNA(Gln) + 43 Gly-tRNA(Gly) + 32 Lys-tRNA(Lys) + 21 Phe-tRNA(Phe) + 17 Pro-tRNA(Pro) + 43 Ser-tRNA(Ser) + 36 Thr-tRNA(Thr) + 39 Asp-tRNA(Asp) + 23 s_0428 + 33 s_0748 → 2190 H+ + 1095 ADP + 2190 phosphate + 1095 GDP + 31 tRNA(Val), cytoplasmic + 35 tRNA(Ile), cytoplasmic + 49 tRNA(Leu), cytoplasmic + 4 tRNA(Trp), cytoplasmic + 16 tRNA(Met), cytoplasmic + 3 tRNA(Cys), cytoplasmic + 16 tRNA(His), cytoplasmic + 18 tRNA(Tyr), cytoplasmic + 47 tRNA(Ala), cytoplasmic + 21 tRNA(Asn), cytoplasmic + 20 tRNA(Gln), cytoplasmic + 43 tRNA(Gly), cytoplasmic + 32 tRNA(Lys), cytoplasmic + 21 tRNA(Phe), cytoplasmic + 17 tRNA(Pro), cytoplasmic + 43 tRNA(Ser), cytoplasmic + 36 tRNA(Thr), cytoplasmic + 39 tRNA(Asp), cytoplasmic + KLMA 70377 peptide + 23 s_1583 + 33 s_1591  (cytoplasm)

15622. r_KLMA_70381_peptide_translation
   1269 ATP + 2538 H2O + 1269 GTP + 44 Val-tRNA(Val) + 45 Ile-tRNA(Ile) + 54 Leu-tRNA(Leu) + 11 Trp-tRNA(Trp) + 18 Met-tRNA(Met) + 11 Cys-tRNA(Cys) + 13 His-tRNA(His) + 29 Tyr-tRNA(Tyr) + 49 Ala-tRNA(Ala) + 33 Asn-tRNA(Asn) + 21 Gln-tRNA(Gln) + 41 Gly-tRNA(Gly) + 34 Lys-tRNA(Lys) + 46 Phe-tRNA(Phe) + 28 Pro-tRNA(Pro) + 46 Ser-tRNA(Ser) + 34 Thr-tRNA(Thr) + 24 Asp-tRNA(Asp) + 19 s_0428 + 34 s_0748 → 2538 H+ + 1269 ADP + 2538 phosphate + 1269 GDP + 44 tRNA(Val), cytoplasmic + 45 tRNA(Ile), cytoplasmic + 54 tRNA(Leu), cytoplasmic + 11 tRNA(Trp), cytoplasmic + 18 tRNA(Met), cytoplasmic + 11 tRNA(Cys), cytoplasmic + 13 tRNA(His), cytoplasmic + 29 tRNA(Tyr), cytoplasmic + 49 tRNA(Ala), cytoplasmic + 33 tRNA(Asn), cytoplasmic + 21 tRNA(Gln), cytoplasmic + 41 tRNA(Gly), cytoplasmic + 34 tRNA(Lys), cytoplasmic + 46 tRNA(Phe), cytoplasmic + 28 tRNA(Pro), cytoplasmic + 46 tRNA(Ser), cytoplasmic + 34 tRNA(Thr), cytoplasmic + 24 tRNA(Asp), cytoplasmic + KLMA 70381 peptide + 19 s_1583 + 34 s_1591  (cytoplasm)

15623. r_KLMA_70382_peptide_translation
   1263 ATP + 2526 H2O + 1263 GTP + 43 Val-tRNA(Val) + 50 Ile-tRNA(Ile) + 53 Leu-tRNA(Leu) + 11 Trp-tRNA(Trp) + 17 Met-tRNA(Met) + 11 Cys-tRNA(Cys) + 13 His-tRNA(His) + 31 Tyr-tRNA(Tyr) + 54 Ala-tRNA(Ala) + 33 Asn-tRNA(Asn) + 21 Gln-tRNA(Gln) + 37 Gly-tRNA(Gly) + 34 Lys-tRNA(Lys) + 45 Phe-tRNA(Phe) + 28 Pro-tRNA(Pro) + 48 Ser-tRNA(Ser) + 31 Thr-tRNA(Thr) + 22 Asp-tRNA(Asp) + 16 s_0428 + 33 s_0748 → 2526 H+ + 1263 ADP + 2526 phosphate + 1263 GDP + 43 tRNA(Val), cytoplasmic + 50 tRNA(Ile), cytoplasmic + 53 tRNA(Leu), cytoplasmic + 11 tRNA(Trp), cytoplasmic + 17 tRNA(Met), cytoplasmic + 11 tRNA(Cys), cytoplasmic + 13 tRNA(His), cytoplasmic + 31 tRNA(Tyr), cytoplasmic + 54 tRNA(Ala), cytoplasmic + 33 tRNA(Asn), cytoplasmic + 21 tRNA(Gln), cytoplasmic + 37 tRNA(Gly), cytoplasmic + 34 tRNA(Lys), cytoplasmic + 45 tRNA(Phe), cytoplasmic + 28 tRNA(Pro), cytoplasmic + 48 tRNA(Ser), cytoplasmic + 31 tRNA(Thr), cytoplasmic + 22 tRNA(Asp), cytoplasmic + KLMA 70382 peptide + 16 s_1583 + 33 s_1591  (cytoplasm)

15624. r_KLMA_70383_peptide_translation
   1269 ATP + 2538 H2O + 1269 GTP + 46 Val-tRNA(Val) + 51 Ile-tRNA(Ile) + 47 Leu-tRNA(Leu) + 11 Trp-tRNA(Trp) + 17 Met-tRNA(Met) + 11 Cys-tRNA(Cys) + 15 His-tRNA(His) + 31 Tyr-tRNA(Tyr) + 50 Ala-tRNA(Ala) + 31 Asn-tRNA(Asn) + 18 Gln-tRNA(Gln) + 38 Gly-tRNA(Gly) + 33 Lys-tRNA(Lys) + 46 Phe-tRNA(Phe) + 28 Pro-tRNA(Pro) + 51 Ser-tRNA(Ser) + 35 Thr-tRNA(Thr) + 24 Asp-tRNA(Asp) + 18 s_0428 + 33 s_0748 → 2538 H+ + 1269 ADP + 2538 phosphate + 1269 GDP + 46 tRNA(Val), cytoplasmic + 51 tRNA(Ile), cytoplasmic + 47 tRNA(Leu), cytoplasmic + 11 tRNA(Trp), cytoplasmic + 17 tRNA(Met), cytoplasmic + 11 tRNA(Cys), cytoplasmic + 15 tRNA(His), cytoplasmic + 31 tRNA(Tyr), cytoplasmic + 50 tRNA(Ala), cytoplasmic + 31 tRNA(Asn), cytoplasmic + 18 tRNA(Gln), cytoplasmic + 38 tRNA(Gly), cytoplasmic + 33 tRNA(Lys), cytoplasmic + 46 tRNA(Phe), cytoplasmic + 28 tRNA(Pro), cytoplasmic + 51 tRNA(Ser), cytoplasmic + 35 tRNA(Thr), cytoplasmic + 24 tRNA(Asp), cytoplasmic + KLMA 70383 peptide + 18 s_1583 + 33 s_1591  (cytoplasm)

15625. r_KLMA_70384_peptide_translation
   1159 ATP + 2318 H2O + 1159 GTP + 48 Val-tRNA(Val) + 51 Ile-tRNA(Ile) + 52 Leu-tRNA(Leu) + 17 Trp-tRNA(Trp) + 21 Met-tRNA(Met) + 9 Cys-tRNA(Cys) + 5 His-tRNA(His) + 16 Tyr-tRNA(Tyr) + 48 Ala-tRNA(Ala) + 19 Asn-tRNA(Asn) + 16 Gln-tRNA(Gln) + 50 Gly-tRNA(Gly) + 20 Lys-tRNA(Lys) + 35 Phe-tRNA(Phe) + 21 Pro-tRNA(Pro) + 61 Ser-tRNA(Ser) + 30 Thr-tRNA(Thr) + 27 Asp-tRNA(Asp) + 15 s_0428 + 18 s_0748 → 2318 H+ + 1159 ADP + 2318 phosphate + 1159 GDP + 48 tRNA(Val), cytoplasmic + 51 tRNA(Ile), cytoplasmic + 52 tRNA(Leu), cytoplasmic + 17 tRNA(Trp), cytoplasmic + 21 tRNA(Met), cytoplasmic + 9 tRNA(Cys), cytoplasmic + 5 tRNA(His), cytoplasmic + 16 tRNA(Tyr), cytoplasmic + 48 tRNA(Ala), cytoplasmic + 19 tRNA(Asn), cytoplasmic + 16 tRNA(Gln), cytoplasmic + 50 tRNA(Gly), cytoplasmic + 20 tRNA(Lys), cytoplasmic + 35 tRNA(Phe), cytoplasmic + 21 tRNA(Pro), cytoplasmic + 61 tRNA(Ser), cytoplasmic + 30 tRNA(Thr), cytoplasmic + 27 tRNA(Asp), cytoplasmic + KLMA 70384 peptide + 15 s_1583 + 18 s_1591  (cytoplasm)

15626. r_KLMA_70385_peptide_translation
   625 ATP + 1250 H2O + 625 GTP + 38 Val-tRNA(Val) + 17 Ile-tRNA(Ile) + 26 Leu-tRNA(Leu) + 2 Trp-tRNA(Trp) + 6 Met-tRNA(Met) + 3 Cys-tRNA(Cys) + 2 His-tRNA(His) + 9 Tyr-tRNA(Tyr) + 18 Ala-tRNA(Ala) + 13 Asn-tRNA(Asn) + 15 Gln-tRNA(Gln) + 17 Gly-tRNA(Gly) + 22 Lys-tRNA(Lys) + 15 Phe-tRNA(Phe) + 14 Pro-tRNA(Pro) + 23 Ser-tRNA(Ser) + 18 Thr-tRNA(Thr) + 20 Asp-tRNA(Asp) + 15 s_0428 + 19 s_0748 → 1250 H+ + 625 ADP + 1250 phosphate + 625 GDP + 38 tRNA(Val), cytoplasmic + 17 tRNA(Ile), cytoplasmic + 26 tRNA(Leu), cytoplasmic + 2 tRNA(Trp), cytoplasmic + 6 tRNA(Met), cytoplasmic + 3 tRNA(Cys), cytoplasmic + 2 tRNA(His), cytoplasmic + 9 tRNA(Tyr), cytoplasmic + 18 tRNA(Ala), cytoplasmic + 13 tRNA(Asn), cytoplasmic + 15 tRNA(Gln), cytoplasmic + 17 tRNA(Gly), cytoplasmic + 22 tRNA(Lys), cytoplasmic + 15 tRNA(Phe), cytoplasmic + 14 tRNA(Pro), cytoplasmic + 23 tRNA(Ser), cytoplasmic + 18 tRNA(Thr), cytoplasmic + 20 tRNA(Asp), cytoplasmic + KLMA 70385 peptide + 15 s_1583 + 19 s_1591  (cytoplasm)

15627. r_KLMA_70404_peptide_translation
   637 ATP + 1274 H2O + 637 GTP + 17 Val-tRNA(Val) + 15 Ile-tRNA(Ile) + 33 Leu-tRNA(Leu) + 8 Trp-tRNA(Trp) + 6 Met-tRNA(Met) + 6 Cys-tRNA(Cys) + 15 His-tRNA(His) + 15 Tyr-tRNA(Tyr) + 17 Ala-tRNA(Ala) + 12 Asn-tRNA(Asn) + 19 Gln-tRNA(Gln) + 18 Gly-tRNA(Gly) + 8 Lys-tRNA(Lys) + 16 Phe-tRNA(Phe) + 15 Pro-tRNA(Pro) + 22 Ser-tRNA(Ser) + 15 Thr-tRNA(Thr) + 16 Asp-tRNA(Asp) + 20 s_0428 + 25 s_0748 → 1274 H+ + 637 ADP + 1274 phosphate + 637 GDP + 17 tRNA(Val), cytoplasmic + 15 tRNA(Ile), cytoplasmic + 33 tRNA(Leu), cytoplasmic + 8 tRNA(Trp), cytoplasmic + 6 tRNA(Met), cytoplasmic + 6 tRNA(Cys), cytoplasmic + 15 tRNA(His), cytoplasmic + 15 tRNA(Tyr), cytoplasmic + 17 tRNA(Ala), cytoplasmic + 12 tRNA(Asn), cytoplasmic + 19 tRNA(Gln), cytoplasmic + 18 tRNA(Gly), cytoplasmic + 8 tRNA(Lys), cytoplasmic + 16 tRNA(Phe), cytoplasmic + 15 tRNA(Pro), cytoplasmic + 22 tRNA(Ser), cytoplasmic + 15 tRNA(Thr), cytoplasmic + 16 tRNA(Asp), cytoplasmic + KLMA 70404 peptide + 20 s_1583 + 25 s_1591  (cytoplasm)

15628. r_KLMA_70424_peptide_translation
   1131 ATP + 2262 H2O + 1131 GTP + 42 Val-tRNA(Val) + 32 Ile-tRNA(Ile) + 70 Leu-tRNA(Leu) + 7 Trp-tRNA(Trp) + 12 Met-tRNA(Met) + 6 Cys-tRNA(Cys) + 20 His-tRNA(His) + 23 Tyr-tRNA(Tyr) + 42 Ala-tRNA(Ala) + 20 Asn-tRNA(Asn) + 20 Gln-tRNA(Gln) + 36 Gly-tRNA(Gly) + 24 Lys-tRNA(Lys) + 43 Phe-tRNA(Phe) + 18 Pro-tRNA(Pro) + 47 Ser-tRNA(Ser) + 32 Thr-tRNA(Thr) + 24 Asp-tRNA(Asp) + 23 s_0428 + 24 s_0748 → 2262 H+ + 1131 ADP + 2262 phosphate + 1131 GDP + 42 tRNA(Val), cytoplasmic + 32 tRNA(Ile), cytoplasmic + 70 tRNA(Leu), cytoplasmic + 7 tRNA(Trp), cytoplasmic + 12 tRNA(Met), cytoplasmic + 6 tRNA(Cys), cytoplasmic + 20 tRNA(His), cytoplasmic + 23 tRNA(Tyr), cytoplasmic + 42 tRNA(Ala), cytoplasmic + 20 tRNA(Asn), cytoplasmic + 20 tRNA(Gln), cytoplasmic + 36 tRNA(Gly), cytoplasmic + 24 tRNA(Lys), cytoplasmic + 43 tRNA(Phe), cytoplasmic + 18 tRNA(Pro), cytoplasmic + 47 tRNA(Ser), cytoplasmic + 32 tRNA(Thr), cytoplasmic + 24 tRNA(Asp), cytoplasmic + KLMA 70424 peptide + 23 s_1583 + 24 s_1591  (cytoplasm)

15629. r_KLMA_70426_peptide_translation
   1869 ATP + 3738 H2O + 1869 GTP + 76 Val-tRNA(Val) + 47 Ile-tRNA(Ile) + 79 Leu-tRNA(Leu) + 10 Trp-tRNA(Trp) + 13 Met-tRNA(Met) + 7 Cys-tRNA(Cys) + 21 His-tRNA(His) + 27 Tyr-tRNA(Tyr) + 97 Ala-tRNA(Ala) + 42 Asn-tRNA(Asn) + 38 Gln-tRNA(Gln) + 79 Gly-tRNA(Gly) + 56 Lys-tRNA(Lys) + 45 Phe-tRNA(Phe) + 40 Pro-tRNA(Pro) + 68 Ser-tRNA(Ser) + 53 Thr-tRNA(Thr) + 42 Asp-tRNA(Asp) + 48 s_0428 + 46 s_0748 → 3738 H+ + 1869 ADP + 3738 phosphate + 1869 GDP + 76 tRNA(Val), cytoplasmic + 47 tRNA(Ile), cytoplasmic + 79 tRNA(Leu), cytoplasmic + 10 tRNA(Trp), cytoplasmic + 13 tRNA(Met), cytoplasmic + 7 tRNA(Cys), cytoplasmic + 21 tRNA(His), cytoplasmic + 27 tRNA(Tyr), cytoplasmic + 97 tRNA(Ala), cytoplasmic + 42 tRNA(Asn), cytoplasmic + 38 tRNA(Gln), cytoplasmic + 79 tRNA(Gly), cytoplasmic + 56 tRNA(Lys), cytoplasmic + 45 tRNA(Phe), cytoplasmic + 40 tRNA(Pro), cytoplasmic + 68 tRNA(Ser), cytoplasmic + 53 tRNA(Thr), cytoplasmic + 42 tRNA(Asp), cytoplasmic + KLMA 70426 peptide + 48 s_1583 + 46 s_1591  (cytoplasm)

15630. r_KLMA_70427_peptide_translation
   773 ATP + 1546 H2O + 773 GTP + 21 Val-tRNA(Val) + 19 Ile-tRNA(Ile) + 29 Leu-tRNA(Leu) + 7 Trp-tRNA(Trp) + 11 Met-tRNA(Met) + 7 Cys-tRNA(Cys) + 15 His-tRNA(His) + 24 Tyr-tRNA(Tyr) + 11 Ala-tRNA(Ala) + 22 Asn-tRNA(Asn) + 13 Gln-tRNA(Gln) + 20 Gly-tRNA(Gly) + 14 Lys-tRNA(Lys) + 27 Phe-tRNA(Phe) + 24 Pro-tRNA(Pro) + 25 Ser-tRNA(Ser) + 21 Thr-tRNA(Thr) + 24 Asp-tRNA(Asp) + 23 s_0428 + 29 s_0748 → 1546 H+ + 773 ADP + 1546 phosphate + 773 GDP + 21 tRNA(Val), cytoplasmic + 19 tRNA(Ile), cytoplasmic + 29 tRNA(Leu), cytoplasmic + 7 tRNA(Trp), cytoplasmic + 11 tRNA(Met), cytoplasmic + 7 tRNA(Cys), cytoplasmic + 15 tRNA(His), cytoplasmic + 24 tRNA(Tyr), cytoplasmic + 11 tRNA(Ala), cytoplasmic + 22 tRNA(Asn), cytoplasmic + 13 tRNA(Gln), cytoplasmic + 20 tRNA(Gly), cytoplasmic + 14 tRNA(Lys), cytoplasmic + 27 tRNA(Phe), cytoplasmic + 24 tRNA(Pro), cytoplasmic + 25 tRNA(Ser), cytoplasmic + 21 tRNA(Thr), cytoplasmic + 24 tRNA(Asp), cytoplasmic + KLMA 70427 peptide + 23 s_1583 + 29 s_1591  (cytoplasm)

15631. r_KLMA_70429_peptide_translation
   1147 ATP + 2294 H2O + 1147 GTP + 35 Val-tRNA(Val) + 27 Ile-tRNA(Ile) + 45 Leu-tRNA(Leu) + 12 Trp-tRNA(Trp) + 14 Met-tRNA(Met) + 8 Cys-tRNA(Cys) + 15 His-tRNA(His) + 18 Tyr-tRNA(Tyr) + 43 Ala-tRNA(Ala) + 21 Asn-tRNA(Asn) + 31 Gln-tRNA(Gln) + 37 Gly-tRNA(Gly) + 42 Lys-tRNA(Lys) + 26 Phe-tRNA(Phe) + 19 Pro-tRNA(Pro) + 56 Ser-tRNA(Ser) + 31 Thr-tRNA(Thr) + 34 Asp-tRNA(Asp) + 22 s_0428 + 37 s_0748 → 2294 H+ + 1147 ADP + 2294 phosphate + 1147 GDP + 35 tRNA(Val), cytoplasmic + 27 tRNA(Ile), cytoplasmic + 45 tRNA(Leu), cytoplasmic + 12 tRNA(Trp), cytoplasmic + 14 tRNA(Met), cytoplasmic + 8 tRNA(Cys), cytoplasmic + 15 tRNA(His), cytoplasmic + 18 tRNA(Tyr), cytoplasmic + 43 tRNA(Ala), cytoplasmic + 21 tRNA(Asn), cytoplasmic + 31 tRNA(Gln), cytoplasmic + 37 tRNA(Gly), cytoplasmic + 42 tRNA(Lys), cytoplasmic + 26 tRNA(Phe), cytoplasmic + 19 tRNA(Pro), cytoplasmic + 56 tRNA(Ser), cytoplasmic + 31 tRNA(Thr), cytoplasmic + 34 tRNA(Asp), cytoplasmic + KLMA 70429 peptide + 22 s_1583 + 37 s_1591  (cytoplasm)

15632. r_KLMA_70436_peptide_translation
   1415 ATP + 2830 H2O + 1415 GTP + 55 Val-tRNA(Val) + 57 Ile-tRNA(Ile) + 80 Leu-tRNA(Leu) + 4 Trp-tRNA(Trp) + 20 Met-tRNA(Met) + 10 Cys-tRNA(Cys) + 20 His-tRNA(His) + 25 Tyr-tRNA(Tyr) + 49 Ala-tRNA(Ala) + 25 Asn-tRNA(Asn) + 14 Gln-tRNA(Gln) + 43 Gly-tRNA(Gly) + 36 Lys-tRNA(Lys) + 33 Phe-tRNA(Phe) + 31 Pro-tRNA(Pro) + 74 Ser-tRNA(Ser) + 45 Thr-tRNA(Thr) + 24 Asp-tRNA(Asp) + 30 s_0428 + 32 s_0748 → 2830 H+ + 1415 ADP + 2830 phosphate + 1415 GDP + 55 tRNA(Val), cytoplasmic + 57 tRNA(Ile), cytoplasmic + 80 tRNA(Leu), cytoplasmic + 4 tRNA(Trp), cytoplasmic + 20 tRNA(Met), cytoplasmic + 10 tRNA(Cys), cytoplasmic + 20 tRNA(His), cytoplasmic + 25 tRNA(Tyr), cytoplasmic + 49 tRNA(Ala), cytoplasmic + 25 tRNA(Asn), cytoplasmic + 14 tRNA(Gln), cytoplasmic + 43 tRNA(Gly), cytoplasmic + 36 tRNA(Lys), cytoplasmic + 33 tRNA(Phe), cytoplasmic + 31 tRNA(Pro), cytoplasmic + 74 tRNA(Ser), cytoplasmic + 45 tRNA(Thr), cytoplasmic + 24 tRNA(Asp), cytoplasmic + KLMA 70436 peptide + 30 s_1583 + 32 s_1591  (cytoplasm)

15633. r_KLMA_70443_peptide_translation
   1059 ATP + 2118 H2O + 1059 GTP + 41 Val-tRNA(Val) + 30 Ile-tRNA(Ile) + 49 Leu-tRNA(Leu) + 5 Trp-tRNA(Trp) + 14 Met-tRNA(Met) + 6 Cys-tRNA(Cys) + 13 His-tRNA(His) + 21 Tyr-tRNA(Tyr) + 44 Ala-tRNA(Ala) + 26 Asn-tRNA(Asn) + 14 Gln-tRNA(Gln) + 35 Gly-tRNA(Gly) + 38 Lys-tRNA(Lys) + 19 Phe-tRNA(Phe) + 22 Pro-tRNA(Pro) + 26 Ser-tRNA(Ser) + 35 Thr-tRNA(Thr) + 36 Asp-tRNA(Asp) + 26 s_0428 + 29 s_0748 → 2118 H+ + 1059 ADP + 2118 phosphate + 1059 GDP + 41 tRNA(Val), cytoplasmic + 30 tRNA(Ile), cytoplasmic + 49 tRNA(Leu), cytoplasmic + 5 tRNA(Trp), cytoplasmic + 14 tRNA(Met), cytoplasmic + 6 tRNA(Cys), cytoplasmic + 13 tRNA(His), cytoplasmic + 21 tRNA(Tyr), cytoplasmic + 44 tRNA(Ala), cytoplasmic + 26 tRNA(Asn), cytoplasmic + 14 tRNA(Gln), cytoplasmic + 35 tRNA(Gly), cytoplasmic + 38 tRNA(Lys), cytoplasmic + 19 tRNA(Phe), cytoplasmic + 22 tRNA(Pro), cytoplasmic + 26 tRNA(Ser), cytoplasmic + 35 tRNA(Thr), cytoplasmic + 36 tRNA(Asp), cytoplasmic + KLMA 70443 peptide + 26 s_1583 + 29 s_1591  (cytoplasm)

15634. r_KLMA_70444_peptide_translation
   951 ATP + 1902 H2O + 951 GTP + 29 Val-tRNA(Val) + 26 Ile-tRNA(Ile) + 53 Leu-tRNA(Leu) + 6 Trp-tRNA(Trp) + 16 Met-tRNA(Met) + 6 Cys-tRNA(Cys) + 16 His-tRNA(His) + 17 Tyr-tRNA(Tyr) + 25 Ala-tRNA(Ala) + 25 Asn-tRNA(Asn) + 16 Gln-tRNA(Gln) + 37 Gly-tRNA(Gly) + 27 Lys-tRNA(Lys) + 14 Phe-tRNA(Phe) + 26 Pro-tRNA(Pro) + 43 Ser-tRNA(Ser) + 23 Thr-tRNA(Thr) + 21 Asp-tRNA(Asp) + 20 s_0428 + 29 s_0748 → 1902 H+ + 951 ADP + 1902 phosphate + 951 GDP + 29 tRNA(Val), cytoplasmic + 26 tRNA(Ile), cytoplasmic + 53 tRNA(Leu), cytoplasmic + 6 tRNA(Trp), cytoplasmic + 16 tRNA(Met), cytoplasmic + 6 tRNA(Cys), cytoplasmic + 16 tRNA(His), cytoplasmic + 17 tRNA(Tyr), cytoplasmic + 25 tRNA(Ala), cytoplasmic + 25 tRNA(Asn), cytoplasmic + 16 tRNA(Gln), cytoplasmic + 37 tRNA(Gly), cytoplasmic + 27 tRNA(Lys), cytoplasmic + 14 tRNA(Phe), cytoplasmic + 26 tRNA(Pro), cytoplasmic + 43 tRNA(Ser), cytoplasmic + 23 tRNA(Thr), cytoplasmic + 21 tRNA(Asp), cytoplasmic + KLMA 70444 peptide + 20 s_1583 + 29 s_1591  (cytoplasm)

15635. r_KLMA_70448_peptide_translation
   903 ATP + 1806 H2O + 903 GTP + 30 Val-tRNA(Val) + 28 Ile-tRNA(Ile) + 38 Leu-tRNA(Leu) + 4 Trp-tRNA(Trp) + 17 Met-tRNA(Met) + 8 Cys-tRNA(Cys) + 4 His-tRNA(His) + 17 Tyr-tRNA(Tyr) + 22 Ala-tRNA(Ala) + 27 Asn-tRNA(Asn) + 16 Gln-tRNA(Gln) + 17 Gly-tRNA(Gly) + 45 Lys-tRNA(Lys) + 19 Phe-tRNA(Phe) + 19 Pro-tRNA(Pro) + 35 Ser-tRNA(Ser) + 21 Thr-tRNA(Thr) + 27 Asp-tRNA(Asp) + 27 s_0428 + 30 s_0748 → 1806 H+ + 903 ADP + 1806 phosphate + 903 GDP + 30 tRNA(Val), cytoplasmic + 28 tRNA(Ile), cytoplasmic + 38 tRNA(Leu), cytoplasmic + 4 tRNA(Trp), cytoplasmic + 17 tRNA(Met), cytoplasmic + 8 tRNA(Cys), cytoplasmic + 4 tRNA(His), cytoplasmic + 17 tRNA(Tyr), cytoplasmic + 22 tRNA(Ala), cytoplasmic + 27 tRNA(Asn), cytoplasmic + 16 tRNA(Gln), cytoplasmic + 17 tRNA(Gly), cytoplasmic + 45 tRNA(Lys), cytoplasmic + 19 tRNA(Phe), cytoplasmic + 19 tRNA(Pro), cytoplasmic + 35 tRNA(Ser), cytoplasmic + 21 tRNA(Thr), cytoplasmic + 27 tRNA(Asp), cytoplasmic + KLMA 70448 peptide + 27 s_1583 + 30 s_1591  (cytoplasm)

15636. r_KLMA_70455_peptide_translation
   551 ATP + 1102 H2O + 551 GTP + 20 Val-tRNA(Val) + 10 Ile-tRNA(Ile) + 30 Leu-tRNA(Leu) + 4 Trp-tRNA(Trp) + 7 Met-tRNA(Met) + Cys-tRNA(Cys) + 8 His-tRNA(His) + 7 Tyr-tRNA(Tyr) + 26 Ala-tRNA(Ala) + 9 Asn-tRNA(Asn) + 6 Gln-tRNA(Gln) + 28 Gly-tRNA(Gly) + 9 Lys-tRNA(Lys) + 30 Phe-tRNA(Phe) + 13 Pro-tRNA(Pro) + 21 Ser-tRNA(Ser) + 19 Thr-tRNA(Thr) + 8 Asp-tRNA(Asp) + 6 s_0428 + 13 s_0748 → 1102 H+ + 551 ADP + 1102 phosphate + 551 GDP + 20 tRNA(Val), cytoplasmic + 10 tRNA(Ile), cytoplasmic + 30 tRNA(Leu), cytoplasmic + 4 tRNA(Trp), cytoplasmic + 7 tRNA(Met), cytoplasmic + tRNA(Cys), cytoplasmic + 8 tRNA(His), cytoplasmic + 7 tRNA(Tyr), cytoplasmic + 26 tRNA(Ala), cytoplasmic + 9 tRNA(Asn), cytoplasmic + 6 tRNA(Gln), cytoplasmic + 28 tRNA(Gly), cytoplasmic + 9 tRNA(Lys), cytoplasmic + 30 tRNA(Phe), cytoplasmic + 13 tRNA(Pro), cytoplasmic + 21 tRNA(Ser), cytoplasmic + 19 tRNA(Thr), cytoplasmic + 8 tRNA(Asp), cytoplasmic + KLMA 70455 peptide + 6 s_1583 + 13 s_1591  (cytoplasm)

15637. r_KLMA_70456_peptide_translation
   1465 ATP + 2930 H2O + 1465 GTP + 41 Val-tRNA(Val) + 56 Ile-tRNA(Ile) + 64 Leu-tRNA(Leu) + 23 Trp-tRNA(Trp) + 14 Met-tRNA(Met) + 13 Cys-tRNA(Cys) + 15 His-tRNA(His) + 38 Tyr-tRNA(Tyr) + 44 Ala-tRNA(Ala) + 37 Asn-tRNA(Asn) + 19 Gln-tRNA(Gln) + 37 Gly-tRNA(Gly) + 46 Lys-tRNA(Lys) + 46 Phe-tRNA(Phe) + 31 Pro-tRNA(Pro) + 55 Ser-tRNA(Ser) + 47 Thr-tRNA(Thr) + 39 Asp-tRNA(Asp) + 33 s_0428 + 34 s_0748 → 2930 H+ + 1465 ADP + 2930 phosphate + 1465 GDP + 41 tRNA(Val), cytoplasmic + 56 tRNA(Ile), cytoplasmic + 64 tRNA(Leu), cytoplasmic + 23 tRNA(Trp), cytoplasmic + 14 tRNA(Met), cytoplasmic + 13 tRNA(Cys), cytoplasmic + 15 tRNA(His), cytoplasmic + 38 tRNA(Tyr), cytoplasmic + 44 tRNA(Ala), cytoplasmic + 37 tRNA(Asn), cytoplasmic + 19 tRNA(Gln), cytoplasmic + 37 tRNA(Gly), cytoplasmic + 46 tRNA(Lys), cytoplasmic + 46 tRNA(Phe), cytoplasmic + 31 tRNA(Pro), cytoplasmic + 55 tRNA(Ser), cytoplasmic + 47 tRNA(Thr), cytoplasmic + 39 tRNA(Asp), cytoplasmic + KLMA 70456 peptide + 33 s_1583 + 34 s_1591  (cytoplasm)

15638. r_KLMA_70459_peptide_translation
   959 ATP + 1918 H2O + 959 GTP + 35 Val-tRNA(Val) + 53 Ile-tRNA(Ile) + 52 Leu-tRNA(Leu) + 11 Trp-tRNA(Trp) + 8 Met-tRNA(Met) + 11 Cys-tRNA(Cys) + 7 His-tRNA(His) + 17 Tyr-tRNA(Tyr) + 44 Ala-tRNA(Ala) + 14 Asn-tRNA(Asn) + 11 Gln-tRNA(Gln) + 49 Gly-tRNA(Gly) + 24 Lys-tRNA(Lys) + 29 Phe-tRNA(Phe) + 11 Pro-tRNA(Pro) + 34 Ser-tRNA(Ser) + 25 Thr-tRNA(Thr) + 15 Asp-tRNA(Asp) + 16 s_0428 + 13 s_0748 → 1918 H+ + 959 ADP + 1918 phosphate + 959 GDP + 35 tRNA(Val), cytoplasmic + 53 tRNA(Ile), cytoplasmic + 52 tRNA(Leu), cytoplasmic + 11 tRNA(Trp), cytoplasmic + 8 tRNA(Met), cytoplasmic + 11 tRNA(Cys), cytoplasmic + 7 tRNA(His), cytoplasmic + 17 tRNA(Tyr), cytoplasmic + 44 tRNA(Ala), cytoplasmic + 14 tRNA(Asn), cytoplasmic + 11 tRNA(Gln), cytoplasmic + 49 tRNA(Gly), cytoplasmic + 24 tRNA(Lys), cytoplasmic + 29 tRNA(Phe), cytoplasmic + 11 tRNA(Pro), cytoplasmic + 34 tRNA(Ser), cytoplasmic + 25 tRNA(Thr), cytoplasmic + 15 tRNA(Asp), cytoplasmic + KLMA 70459 peptide + 16 s_1583 + 13 s_1591  (cytoplasm)

15639. r_KLMA_70462_peptide_translation
   1041 ATP + 2082 H2O + 1041 GTP + 39 Val-tRNA(Val) + 33 Ile-tRNA(Ile) + 46 Leu-tRNA(Leu) + 15 Trp-tRNA(Trp) + 19 Met-tRNA(Met) + 13 Cys-tRNA(Cys) + 8 His-tRNA(His) + 24 Tyr-tRNA(Tyr) + 50 Ala-tRNA(Ala) + 25 Asn-tRNA(Asn) + 7 Gln-tRNA(Gln) + 49 Gly-tRNA(Gly) + 15 Lys-tRNA(Lys) + 37 Phe-tRNA(Phe) + 16 Pro-tRNA(Pro) + 45 Ser-tRNA(Ser) + 30 Thr-tRNA(Thr) + 13 Asp-tRNA(Asp) + 17 s_0428 + 19 s_0748 → 2082 H+ + 1041 ADP + 2082 phosphate + 1041 GDP + 39 tRNA(Val), cytoplasmic + 33 tRNA(Ile), cytoplasmic + 46 tRNA(Leu), cytoplasmic + 15 tRNA(Trp), cytoplasmic + 19 tRNA(Met), cytoplasmic + 13 tRNA(Cys), cytoplasmic + 8 tRNA(His), cytoplasmic + 24 tRNA(Tyr), cytoplasmic + 50 tRNA(Ala), cytoplasmic + 25 tRNA(Asn), cytoplasmic + 7 tRNA(Gln), cytoplasmic + 49 tRNA(Gly), cytoplasmic + 15 tRNA(Lys), cytoplasmic + 37 tRNA(Phe), cytoplasmic + 16 tRNA(Pro), cytoplasmic + 45 tRNA(Ser), cytoplasmic + 30 tRNA(Thr), cytoplasmic + 13 tRNA(Asp), cytoplasmic + KLMA 70462 peptide + 17 s_1583 + 19 s_1591  (cytoplasm)

15640. r_KLMA_80005_peptide_translation
   913 ATP + 1826 H2O + 913 GTP + 44 Val-tRNA(Val) + 27 Ile-tRNA(Ile) + 36 Leu-tRNA(Leu) + 8 Trp-tRNA(Trp) + 16 Met-tRNA(Met) + 9 Cys-tRNA(Cys) + 7 His-tRNA(His) + 17 Tyr-tRNA(Tyr) + 43 Ala-tRNA(Ala) + 24 Asn-tRNA(Asn) + 11 Gln-tRNA(Gln) + 32 Gly-tRNA(Gly) + 23 Lys-tRNA(Lys) + 34 Phe-tRNA(Phe) + 19 Pro-tRNA(Pro) + 34 Ser-tRNA(Ser) + 20 Thr-tRNA(Thr) + 11 Asp-tRNA(Asp) + 20 s_0428 + 21 s_0748 → 1826 H+ + 913 ADP + 1826 phosphate + 913 GDP + 44 tRNA(Val), cytoplasmic + 27 tRNA(Ile), cytoplasmic + 36 tRNA(Leu), cytoplasmic + 8 tRNA(Trp), cytoplasmic + 16 tRNA(Met), cytoplasmic + 9 tRNA(Cys), cytoplasmic + 7 tRNA(His), cytoplasmic + 17 tRNA(Tyr), cytoplasmic + 43 tRNA(Ala), cytoplasmic + 24 tRNA(Asn), cytoplasmic + 11 tRNA(Gln), cytoplasmic + 32 tRNA(Gly), cytoplasmic + 23 tRNA(Lys), cytoplasmic + 34 tRNA(Phe), cytoplasmic + 19 tRNA(Pro), cytoplasmic + 34 tRNA(Ser), cytoplasmic + 20 tRNA(Thr), cytoplasmic + 11 tRNA(Asp), cytoplasmic + KLMA 80005 peptide + 20 s_1583 + 21 s_1591  (cytoplasm)

15641. r_KLMA_80006_peptide_translation
   1145 ATP + 2290 H2O + 1145 GTP + 42 Val-tRNA(Val) + 59 Ile-tRNA(Ile) + 49 Leu-tRNA(Leu) + 14 Trp-tRNA(Trp) + 17 Met-tRNA(Met) + 10 Cys-tRNA(Cys) + 7 His-tRNA(His) + 19 Tyr-tRNA(Tyr) + 53 Ala-tRNA(Ala) + 25 Asn-tRNA(Asn) + 18 Gln-tRNA(Gln) + 44 Gly-tRNA(Gly) + 23 Lys-tRNA(Lys) + 38 Phe-tRNA(Phe) + 18 Pro-tRNA(Pro) + 53 Ser-tRNA(Ser) + 36 Thr-tRNA(Thr) + 16 Asp-tRNA(Asp) + 12 s_0428 + 19 s_0748 → 2290 H+ + 1145 ADP + 2290 phosphate + 1145 GDP + 42 tRNA(Val), cytoplasmic + 59 tRNA(Ile), cytoplasmic + 49 tRNA(Leu), cytoplasmic + 14 tRNA(Trp), cytoplasmic + 17 tRNA(Met), cytoplasmic + 10 tRNA(Cys), cytoplasmic + 7 tRNA(His), cytoplasmic + 19 tRNA(Tyr), cytoplasmic + 53 tRNA(Ala), cytoplasmic + 25 tRNA(Asn), cytoplasmic + 18 tRNA(Gln), cytoplasmic + 44 tRNA(Gly), cytoplasmic + 23 tRNA(Lys), cytoplasmic + 38 tRNA(Phe), cytoplasmic + 18 tRNA(Pro), cytoplasmic + 53 tRNA(Ser), cytoplasmic + 36 tRNA(Thr), cytoplasmic + 16 tRNA(Asp), cytoplasmic + KLMA 80006 peptide + 12 s_1583 + 19 s_1591  (cytoplasm)

15642. r_KLMA_80007_peptide_translation
   1135 ATP + 2270 H2O + 1135 GTP + 38 Val-tRNA(Val) + 61 Ile-tRNA(Ile) + 50 Leu-tRNA(Leu) + 13 Trp-tRNA(Trp) + 17 Met-tRNA(Met) + 11 Cys-tRNA(Cys) + 10 His-tRNA(His) + 18 Tyr-tRNA(Tyr) + 54 Ala-tRNA(Ala) + 24 Asn-tRNA(Asn) + 13 Gln-tRNA(Gln) + 44 Gly-tRNA(Gly) + 27 Lys-tRNA(Lys) + 39 Phe-tRNA(Phe) + 21 Pro-tRNA(Pro) + 55 Ser-tRNA(Ser) + 25 Thr-tRNA(Thr) + 15 Asp-tRNA(Asp) + 10 s_0428 + 22 s_0748 → 2270 H+ + 1135 ADP + 2270 phosphate + 1135 GDP + 38 tRNA(Val), cytoplasmic + 61 tRNA(Ile), cytoplasmic + 50 tRNA(Leu), cytoplasmic + 13 tRNA(Trp), cytoplasmic + 17 tRNA(Met), cytoplasmic + 11 tRNA(Cys), cytoplasmic + 10 tRNA(His), cytoplasmic + 18 tRNA(Tyr), cytoplasmic + 54 tRNA(Ala), cytoplasmic + 24 tRNA(Asn), cytoplasmic + 13 tRNA(Gln), cytoplasmic + 44 tRNA(Gly), cytoplasmic + 27 tRNA(Lys), cytoplasmic + 39 tRNA(Phe), cytoplasmic + 21 tRNA(Pro), cytoplasmic + 55 tRNA(Ser), cytoplasmic + 25 tRNA(Thr), cytoplasmic + 15 tRNA(Asp), cytoplasmic + KLMA 80007 peptide + 10 s_1583 + 22 s_1591  (cytoplasm)

15643. r_KLMA_80015_peptide_translation
   1169 ATP + 2338 H2O + 1169 GTP + 47 Val-tRNA(Val) + 42 Ile-tRNA(Ile) + 54 Leu-tRNA(Leu) + 18 Trp-tRNA(Trp) + 24 Met-tRNA(Met) + 9 Cys-tRNA(Cys) + 12 His-tRNA(His) + 29 Tyr-tRNA(Tyr) + 36 Ala-tRNA(Ala) + 30 Asn-tRNA(Asn) + 17 Gln-tRNA(Gln) + 45 Gly-tRNA(Gly) + 17 Lys-tRNA(Lys) + 37 Phe-tRNA(Phe) + 23 Pro-tRNA(Pro) + 54 Ser-tRNA(Ser) + 28 Thr-tRNA(Thr) + 20 Asp-tRNA(Asp) + 24 s_0428 + 18 s_0748 → 2338 H+ + 1169 ADP + 2338 phosphate + 1169 GDP + 47 tRNA(Val), cytoplasmic + 42 tRNA(Ile), cytoplasmic + 54 tRNA(Leu), cytoplasmic + 18 tRNA(Trp), cytoplasmic + 24 tRNA(Met), cytoplasmic + 9 tRNA(Cys), cytoplasmic + 12 tRNA(His), cytoplasmic + 29 tRNA(Tyr), cytoplasmic + 36 tRNA(Ala), cytoplasmic + 30 tRNA(Asn), cytoplasmic + 17 tRNA(Gln), cytoplasmic + 45 tRNA(Gly), cytoplasmic + 17 tRNA(Lys), cytoplasmic + 37 tRNA(Phe), cytoplasmic + 23 tRNA(Pro), cytoplasmic + 54 tRNA(Ser), cytoplasmic + 28 tRNA(Thr), cytoplasmic + 20 tRNA(Asp), cytoplasmic + KLMA 80015 peptide + 24 s_1583 + 18 s_1591  (cytoplasm)

15644. r_KLMA_80017_peptide_translation
   2299 ATP + 4598 H2O + 2299 GTP + 77 Val-tRNA(Val) + 63 Ile-tRNA(Ile) + 89 Leu-tRNA(Leu) + 10 Trp-tRNA(Trp) + 25 Met-tRNA(Met) + 19 Cys-tRNA(Cys) + 30 His-tRNA(His) + 39 Tyr-tRNA(Tyr) + 43 Ala-tRNA(Ala) + 63 Asn-tRNA(Asn) + 54 Gln-tRNA(Gln) + 74 Gly-tRNA(Gly) + 73 Lys-tRNA(Lys) + 51 Phe-tRNA(Phe) + 45 Pro-tRNA(Pro) + 124 Ser-tRNA(Ser) + 72 Thr-tRNA(Thr) + 60 Asp-tRNA(Asp) + 74 s_0428 + 64 s_0748 → 4598 H+ + 2299 ADP + 4598 phosphate + 2299 GDP + 77 tRNA(Val), cytoplasmic + 63 tRNA(Ile), cytoplasmic + 89 tRNA(Leu), cytoplasmic + 10 tRNA(Trp), cytoplasmic + 25 tRNA(Met), cytoplasmic + 19 tRNA(Cys), cytoplasmic + 30 tRNA(His), cytoplasmic + 39 tRNA(Tyr), cytoplasmic + 43 tRNA(Ala), cytoplasmic + 63 tRNA(Asn), cytoplasmic + 54 tRNA(Gln), cytoplasmic + 74 tRNA(Gly), cytoplasmic + 73 tRNA(Lys), cytoplasmic + 51 tRNA(Phe), cytoplasmic + 45 tRNA(Pro), cytoplasmic + 124 tRNA(Ser), cytoplasmic + 72 tRNA(Thr), cytoplasmic + 60 tRNA(Asp), cytoplasmic + KLMA 80017 peptide + 74 s_1583 + 64 s_1591  (cytoplasm)

15645. r_KLMA_80018_peptide_translation
   1855 ATP + 3710 H2O + 1855 GTP + 60 Val-tRNA(Val) + 58 Ile-tRNA(Ile) + 73 Leu-tRNA(Leu) + 10 Trp-tRNA(Trp) + 23 Met-tRNA(Met) + 18 Cys-tRNA(Cys) + 24 His-tRNA(His) + 37 Tyr-tRNA(Tyr) + 30 Ala-tRNA(Ala) + 53 Asn-tRNA(Asn) + 39 Gln-tRNA(Gln) + 57 Gly-tRNA(Gly) + 56 Lys-tRNA(Lys) + 46 Phe-tRNA(Phe) + 32 Pro-tRNA(Pro) + 103 Ser-tRNA(Ser) + 53 Thr-tRNA(Thr) + 50 Asp-tRNA(Asp) + 55 s_0428 + 50 s_0748 → 3710 H+ + 1855 ADP + 3710 phosphate + 1855 GDP + 60 tRNA(Val), cytoplasmic + 58 tRNA(Ile), cytoplasmic + 73 tRNA(Leu), cytoplasmic + 10 tRNA(Trp), cytoplasmic + 23 tRNA(Met), cytoplasmic + 18 tRNA(Cys), cytoplasmic + 24 tRNA(His), cytoplasmic + 37 tRNA(Tyr), cytoplasmic + 30 tRNA(Ala), cytoplasmic + 53 tRNA(Asn), cytoplasmic + 39 tRNA(Gln), cytoplasmic + 57 tRNA(Gly), cytoplasmic + 56 tRNA(Lys), cytoplasmic + 46 tRNA(Phe), cytoplasmic + 32 tRNA(Pro), cytoplasmic + 103 tRNA(Ser), cytoplasmic + 53 tRNA(Thr), cytoplasmic + 50 tRNA(Asp), cytoplasmic + KLMA 80018 peptide + 55 s_1583 + 50 s_1591  (cytoplasm)

15646. r_KLMA_80021_peptide_translation
   1573 ATP + 3146 H2O + 1573 GTP + 60 Val-tRNA(Val) + 53 Ile-tRNA(Ile) + 74 Leu-tRNA(Leu) + 2 Trp-tRNA(Trp) + 20 Met-tRNA(Met) + 6 Cys-tRNA(Cys) + 17 His-tRNA(His) + 19 Tyr-tRNA(Tyr) + 55 Ala-tRNA(Ala) + 30 Asn-tRNA(Asn) + 27 Gln-tRNA(Gln) + 72 Gly-tRNA(Gly) + 46 Lys-tRNA(Lys) + 39 Phe-tRNA(Phe) + 20 Pro-tRNA(Pro) + 69 Ser-tRNA(Ser) + 49 Thr-tRNA(Thr) + 36 Asp-tRNA(Asp) + 51 s_0428 + 41 s_0748 → 3146 H+ + 1573 ADP + 3146 phosphate + 1573 GDP + 60 tRNA(Val), cytoplasmic + 53 tRNA(Ile), cytoplasmic + 74 tRNA(Leu), cytoplasmic + 2 tRNA(Trp), cytoplasmic + 20 tRNA(Met), cytoplasmic + 6 tRNA(Cys), cytoplasmic + 17 tRNA(His), cytoplasmic + 19 tRNA(Tyr), cytoplasmic + 55 tRNA(Ala), cytoplasmic + 30 tRNA(Asn), cytoplasmic + 27 tRNA(Gln), cytoplasmic + 72 tRNA(Gly), cytoplasmic + 46 tRNA(Lys), cytoplasmic + 39 tRNA(Phe), cytoplasmic + 20 tRNA(Pro), cytoplasmic + 69 tRNA(Ser), cytoplasmic + 49 tRNA(Thr), cytoplasmic + 36 tRNA(Asp), cytoplasmic + KLMA 80021 peptide + 51 s_1583 + 41 s_1591  (cytoplasm)

15647. r_KLMA_80026_peptide_translation
   1087 ATP + 2174 H2O + 1087 GTP + 40 Val-tRNA(Val) + 25 Ile-tRNA(Ile) + 61 Leu-tRNA(Leu) + 4 Trp-tRNA(Trp) + 8 Met-tRNA(Met) + 8 Cys-tRNA(Cys) + 15 His-tRNA(His) + 19 Tyr-tRNA(Tyr) + 51 Ala-tRNA(Ala) + 21 Asn-tRNA(Asn) + 33 Gln-tRNA(Gln) + 28 Gly-tRNA(Gly) + 30 Lys-tRNA(Lys) + 21 Phe-tRNA(Phe) + 20 Pro-tRNA(Pro) + 49 Ser-tRNA(Ser) + 34 Thr-tRNA(Thr) + 29 Asp-tRNA(Asp) + 14 s_0428 + 33 s_0748 → 2174 H+ + 1087 ADP + 2174 phosphate + 1087 GDP + 40 tRNA(Val), cytoplasmic + 25 tRNA(Ile), cytoplasmic + 61 tRNA(Leu), cytoplasmic + 4 tRNA(Trp), cytoplasmic + 8 tRNA(Met), cytoplasmic + 8 tRNA(Cys), cytoplasmic + 15 tRNA(His), cytoplasmic + 19 tRNA(Tyr), cytoplasmic + 51 tRNA(Ala), cytoplasmic + 21 tRNA(Asn), cytoplasmic + 33 tRNA(Gln), cytoplasmic + 28 tRNA(Gly), cytoplasmic + 30 tRNA(Lys), cytoplasmic + 21 tRNA(Phe), cytoplasmic + 20 tRNA(Pro), cytoplasmic + 49 tRNA(Ser), cytoplasmic + 34 tRNA(Thr), cytoplasmic + 29 tRNA(Asp), cytoplasmic + KLMA 80026 peptide + 14 s_1583 + 33 s_1591  (cytoplasm)

15648. r_KLMA_80028_peptide_translation
   969 ATP + 1938 H2O + 969 GTP + 36 Val-tRNA(Val) + 31 Ile-tRNA(Ile) + 45 Leu-tRNA(Leu) + 2 Trp-tRNA(Trp) + 12 Met-tRNA(Met) + 4 Cys-tRNA(Cys) + 14 His-tRNA(His) + 6 Tyr-tRNA(Tyr) + 46 Ala-tRNA(Ala) + 27 Asn-tRNA(Asn) + 23 Gln-tRNA(Gln) + 39 Gly-tRNA(Gly) + 34 Lys-tRNA(Lys) + 19 Phe-tRNA(Phe) + 20 Pro-tRNA(Pro) + 35 Ser-tRNA(Ser) + 23 Thr-tRNA(Thr) + 16 Asp-tRNA(Asp) + 16 s_0428 + 36 s_0748 → 1938 H+ + 969 ADP + 1938 phosphate + 969 GDP + 36 tRNA(Val), cytoplasmic + 31 tRNA(Ile), cytoplasmic + 45 tRNA(Leu), cytoplasmic + 2 tRNA(Trp), cytoplasmic + 12 tRNA(Met), cytoplasmic + 4 tRNA(Cys), cytoplasmic + 14 tRNA(His), cytoplasmic + 6 tRNA(Tyr), cytoplasmic + 46 tRNA(Ala), cytoplasmic + 27 tRNA(Asn), cytoplasmic + 23 tRNA(Gln), cytoplasmic + 39 tRNA(Gly), cytoplasmic + 34 tRNA(Lys), cytoplasmic + 19 tRNA(Phe), cytoplasmic + 20 tRNA(Pro), cytoplasmic + 35 tRNA(Ser), cytoplasmic + 23 tRNA(Thr), cytoplasmic + 16 tRNA(Asp), cytoplasmic + KLMA 80028 peptide + 16 s_1583 + 36 s_1591  (cytoplasm)

15649. r_KLMA_80037_peptide_translation
   1151 ATP + 2302 H2O + 1151 GTP + 32 Val-tRNA(Val) + 48 Ile-tRNA(Ile) + 71 Leu-tRNA(Leu) + 16 Trp-tRNA(Trp) + 13 Met-tRNA(Met) + 11 Cys-tRNA(Cys) + 13 His-tRNA(His) + 35 Tyr-tRNA(Tyr) + 35 Ala-tRNA(Ala) + 28 Asn-tRNA(Asn) + 16 Gln-tRNA(Gln) + 31 Gly-tRNA(Gly) + 28 Lys-tRNA(Lys) + 50 Phe-tRNA(Phe) + 31 Pro-tRNA(Pro) + 48 Ser-tRNA(Ser) + 20 Thr-tRNA(Thr) + 17 Asp-tRNA(Asp) + 18 s_0428 + 14 s_0748 → 2302 H+ + 1151 ADP + 2302 phosphate + 1151 GDP + 32 tRNA(Val), cytoplasmic + 48 tRNA(Ile), cytoplasmic + 71 tRNA(Leu), cytoplasmic + 16 tRNA(Trp), cytoplasmic + 13 tRNA(Met), cytoplasmic + 11 tRNA(Cys), cytoplasmic + 13 tRNA(His), cytoplasmic + 35 tRNA(Tyr), cytoplasmic + 35 tRNA(Ala), cytoplasmic + 28 tRNA(Asn), cytoplasmic + 16 tRNA(Gln), cytoplasmic + 31 tRNA(Gly), cytoplasmic + 28 tRNA(Lys), cytoplasmic + 50 tRNA(Phe), cytoplasmic + 31 tRNA(Pro), cytoplasmic + 48 tRNA(Ser), cytoplasmic + 20 tRNA(Thr), cytoplasmic + 17 tRNA(Asp), cytoplasmic + KLMA 80037 peptide + 18 s_1583 + 14 s_1591  (cytoplasm)

15650. r_KLMA_80045_peptide_translation
   533 ATP + 1066 H2O + 533 GTP + 27 Val-tRNA(Val) + 7 Ile-tRNA(Ile) + 33 Leu-tRNA(Leu) + 7 Trp-tRNA(Trp) + 11 Met-tRNA(Met) + 3 Cys-tRNA(Cys) + 10 His-tRNA(His) + 10 Tyr-tRNA(Tyr) + 10 Ala-tRNA(Ala) + 10 Asn-tRNA(Asn) + 8 Gln-tRNA(Gln) + 16 Gly-tRNA(Gly) + 13 Lys-tRNA(Lys) + 20 Phe-tRNA(Phe) + 10 Pro-tRNA(Pro) + 25 Ser-tRNA(Ser) + 7 Thr-tRNA(Thr) + 12 Asp-tRNA(Asp) + 12 s_0428 + 15 s_0748 → 1066 H+ + 533 ADP + 1066 phosphate + 533 GDP + 27 tRNA(Val), cytoplasmic + 7 tRNA(Ile), cytoplasmic + 33 tRNA(Leu), cytoplasmic + 7 tRNA(Trp), cytoplasmic + 11 tRNA(Met), cytoplasmic + 3 tRNA(Cys), cytoplasmic + 10 tRNA(His), cytoplasmic + 10 tRNA(Tyr), cytoplasmic + 10 tRNA(Ala), cytoplasmic + 10 tRNA(Asn), cytoplasmic + 8 tRNA(Gln), cytoplasmic + 16 tRNA(Gly), cytoplasmic + 13 tRNA(Lys), cytoplasmic + 20 tRNA(Phe), cytoplasmic + 10 tRNA(Pro), cytoplasmic + 25 tRNA(Ser), cytoplasmic + 7 tRNA(Thr), cytoplasmic + 12 tRNA(Asp), cytoplasmic + KLMA 80045 peptide + 12 s_1583 + 15 s_1591  (cytoplasm)

15651. r_KLMA_80049_peptide_translation
   1007 ATP + 2014 H2O + 1007 GTP + 29 Val-tRNA(Val) + 18 Ile-tRNA(Ile) + 56 Leu-tRNA(Leu) + 7 Trp-tRNA(Trp) + 17 Met-tRNA(Met) + 3 Cys-tRNA(Cys) + 16 His-tRNA(His) + 24 Tyr-tRNA(Tyr) + 26 Ala-tRNA(Ala) + 22 Asn-tRNA(Asn) + 11 Gln-tRNA(Gln) + 35 Gly-tRNA(Gly) + 39 Lys-tRNA(Lys) + 29 Phe-tRNA(Phe) + 24 Pro-tRNA(Pro) + 26 Ser-tRNA(Ser) + 20 Thr-tRNA(Thr) + 39 Asp-tRNA(Asp) + 24 s_0428 + 38 s_0748 → 2014 H+ + 1007 ADP + 2014 phosphate + 1007 GDP + 29 tRNA(Val), cytoplasmic + 18 tRNA(Ile), cytoplasmic + 56 tRNA(Leu), cytoplasmic + 7 tRNA(Trp), cytoplasmic + 17 tRNA(Met), cytoplasmic + 3 tRNA(Cys), cytoplasmic + 16 tRNA(His), cytoplasmic + 24 tRNA(Tyr), cytoplasmic + 26 tRNA(Ala), cytoplasmic + 22 tRNA(Asn), cytoplasmic + 11 tRNA(Gln), cytoplasmic + 35 tRNA(Gly), cytoplasmic + 39 tRNA(Lys), cytoplasmic + 29 tRNA(Phe), cytoplasmic + 24 tRNA(Pro), cytoplasmic + 26 tRNA(Ser), cytoplasmic + 20 tRNA(Thr), cytoplasmic + 39 tRNA(Asp), cytoplasmic + KLMA 80049 peptide + 24 s_1583 + 38 s_1591  (cytoplasm)

15652. r_KLMA_80050_peptide_translation
   667 ATP + 1334 H2O + 667 GTP + 30 Val-tRNA(Val) + 27 Ile-tRNA(Ile) + 24 Leu-tRNA(Leu) + 6 Trp-tRNA(Trp) + 7 Met-tRNA(Met) + 9 Cys-tRNA(Cys) + 8 His-tRNA(His) + 13 Tyr-tRNA(Tyr) + 12 Ala-tRNA(Ala) + 18 Asn-tRNA(Asn) + 9 Gln-tRNA(Gln) + 24 Gly-tRNA(Gly) + 17 Lys-tRNA(Lys) + 12 Phe-tRNA(Phe) + 15 Pro-tRNA(Pro) + 27 Ser-tRNA(Ser) + 15 Thr-tRNA(Thr) + 21 Asp-tRNA(Asp) + 12 s_0428 + 27 s_0748 → 1334 H+ + 667 ADP + 1334 phosphate + 667 GDP + 30 tRNA(Val), cytoplasmic + 27 tRNA(Ile), cytoplasmic + 24 tRNA(Leu), cytoplasmic + 6 tRNA(Trp), cytoplasmic + 7 tRNA(Met), cytoplasmic + 9 tRNA(Cys), cytoplasmic + 8 tRNA(His), cytoplasmic + 13 tRNA(Tyr), cytoplasmic + 12 tRNA(Ala), cytoplasmic + 18 tRNA(Asn), cytoplasmic + 9 tRNA(Gln), cytoplasmic + 24 tRNA(Gly), cytoplasmic + 17 tRNA(Lys), cytoplasmic + 12 tRNA(Phe), cytoplasmic + 15 tRNA(Pro), cytoplasmic + 27 tRNA(Ser), cytoplasmic + 15 tRNA(Thr), cytoplasmic + 21 tRNA(Asp), cytoplasmic + KLMA 80050 peptide + 12 s_1583 + 27 s_1591  (cytoplasm)

15653. r_KLMA_80051_peptide_translation
   1229 ATP + 2458 H2O + 1229 GTP + 43 Val-tRNA(Val) + 36 Ile-tRNA(Ile) + 44 Leu-tRNA(Leu) + 7 Trp-tRNA(Trp) + 16 Met-tRNA(Met) + 5 Cys-tRNA(Cys) + 13 His-tRNA(His) + 24 Tyr-tRNA(Tyr) + 49 Ala-tRNA(Ala) + 22 Asn-tRNA(Asn) + 27 Gln-tRNA(Gln) + 39 Gly-tRNA(Gly) + 41 Lys-tRNA(Lys) + 36 Phe-tRNA(Phe) + 31 Pro-tRNA(Pro) + 34 Ser-tRNA(Ser) + 43 Thr-tRNA(Thr) + 35 Asp-tRNA(Asp) + 25 s_0428 + 44 s_0748 → 2458 H+ + 1229 ADP + 2458 phosphate + 1229 GDP + 43 tRNA(Val), cytoplasmic + 36 tRNA(Ile), cytoplasmic + 44 tRNA(Leu), cytoplasmic + 7 tRNA(Trp), cytoplasmic + 16 tRNA(Met), cytoplasmic + 5 tRNA(Cys), cytoplasmic + 13 tRNA(His), cytoplasmic + 24 tRNA(Tyr), cytoplasmic + 49 tRNA(Ala), cytoplasmic + 22 tRNA(Asn), cytoplasmic + 27 tRNA(Gln), cytoplasmic + 39 tRNA(Gly), cytoplasmic + 41 tRNA(Lys), cytoplasmic + 36 tRNA(Phe), cytoplasmic + 31 tRNA(Pro), cytoplasmic + 34 tRNA(Ser), cytoplasmic + 43 tRNA(Thr), cytoplasmic + 35 tRNA(Asp), cytoplasmic + KLMA 80051 peptide + 25 s_1583 + 44 s_1591  (cytoplasm)

15654. r_KLMA_80054_peptide_translation
   1159 ATP + 2318 H2O + 1159 GTP + 45 Val-tRNA(Val) + 48 Ile-tRNA(Ile) + 64 Leu-tRNA(Leu) + 15 Trp-tRNA(Trp) + 12 Met-tRNA(Met) + 10 Cys-tRNA(Cys) + 8 His-tRNA(His) + 15 Tyr-tRNA(Tyr) + 51 Ala-tRNA(Ala) + 26 Asn-tRNA(Asn) + 9 Gln-tRNA(Gln) + 41 Gly-tRNA(Gly) + 32 Lys-tRNA(Lys) + 34 Phe-tRNA(Phe) + 22 Pro-tRNA(Pro) + 56 Ser-tRNA(Ser) + 28 Thr-tRNA(Thr) + 23 Asp-tRNA(Asp) + 16 s_0428 + 24 s_0748 → 2318 H+ + 1159 ADP + 2318 phosphate + 1159 GDP + 45 tRNA(Val), cytoplasmic + 48 tRNA(Ile), cytoplasmic + 64 tRNA(Leu), cytoplasmic + 15 tRNA(Trp), cytoplasmic + 12 tRNA(Met), cytoplasmic + 10 tRNA(Cys), cytoplasmic + 8 tRNA(His), cytoplasmic + 15 tRNA(Tyr), cytoplasmic + 51 tRNA(Ala), cytoplasmic + 26 tRNA(Asn), cytoplasmic + 9 tRNA(Gln), cytoplasmic + 41 tRNA(Gly), cytoplasmic + 32 tRNA(Lys), cytoplasmic + 34 tRNA(Phe), cytoplasmic + 22 tRNA(Pro), cytoplasmic + 56 tRNA(Ser), cytoplasmic + 28 tRNA(Thr), cytoplasmic + 23 tRNA(Asp), cytoplasmic + KLMA 80054 peptide + 16 s_1583 + 24 s_1591  (cytoplasm)